One subsystem of Lactobacillus paracasei subsp. paracasei JCM 8130 (Tjmoutinho/Lactobacillus), a genome-scale metabolic model of Lacticaseibacillus paracasei subsp. paracasei ATCC 25302 = DSM 5622 = JCM 8130: 7 reactions and 6 genes.
The model file names no subsystems; reactions are grouped by the subsystem or pathway that their identifiers have in BiGG, VMH, KEGG or MetaCyc, so a group may be only a fragment of its pathway.

1. L-Tyrosine:2-oxoglutarate aminotransferase, EC 2.6.1.1, 2.6.1.5, 2.6.1.57
   2-Oxoglutarate + L-Tyrosine <=> L-Glutamate + p-hydroxyphenylpyruvate  (cytosol)
   Genes: (1226298_._3_._peg_._1465 or 1226298_._3_._peg_._301) or (1226298_._3_._peg_._2180 or 1226298_._3_._peg_._787) or (1226298_._3_._peg_._1402 or 1226298_._3_._peg_._1412)

2. S-adenosyl-L-methionine:3-(all-trans-octaprenyl)benzene-1,2-diol 2-O-methyltransferase, EC 2.1.1.222
   S-Adenosyl-L-methionine + 2-Octaprenyl-6-hydroxyphenol => S-Adenosyl-homocysteine + H+ + 2-Octaprenyl-6-methoxyphenol  (cytosol)

3. all-trans-octaprenyl-diphosphate:4-hydroxybenzoate 3-octaprenyltransferase, EC 2.5.1.-, 2.5.1.39
   4-Hydroxybenzoate + Farnesylfarnesylgeraniol => PPi + H+ + 3-Octaprenyl-4-hydroxybenzoate  (cytosol)

4. 3-octaprenyl-4-hydroxybenzoate carboxy-lyase, EC 4.1.1.-
   H+ + 3-Octaprenyl-4-hydroxybenzoate => CO2 + 2-Octaprenylphenol  (cytosol)

5. rxn03397_c, EC 2.1.1.201
   S-Adenosyl-L-methionine + 2-Octaprenyl-6-methoxy-1,4-benzoquinone => S-Adenosyl-homocysteine + H+ + 2-Octaprenyl-3-methyl-6-methoxy-1,4-benzoquinone  (cytosol)

6. 2-Octaprenyl-3-methyl-6-methoxy-1,4-benzoquinone ,NADPH2:oxygen oxidoreductase, EC 1.14.13.-
   NADPH + O2 + H+ + 2-Octaprenyl-3-methyl-6-methoxy-1,4-benzoquinone => H2O + NADP + 2-Octaprenyl-3-methyl-5-hydroxy-6-methoxy-1,4-benzoquinone  (cytosol)

7. 3-demethylubiquinone-9 3-o-methyltransferase, EC 2.1.1.64
   S-Adenosyl-L-methionine + 2-Octaprenyl-3-methyl-5-hydroxy-6-methoxy-1,4-benzoquinone => S-Adenosyl-homocysteine + H+ + Ubiquinone-8  (cytosol)

Genes: 1226298_._3_._peg_._1465, 1226298_._3_._peg_._301, 1226298_._3_._peg_._2180, 1226298_._3_._peg_._787, 1226298_._3_._peg_._1402, 1226298_._3_._peg_._1412

Subsystem: Ubiquinone and other terpenoid-quinone biosynthesis